Path2Models BMID000000140923: Propanoate metabolism
Organism: Mycobacterium tuberculosis (strain ATCC 25177 / H37Ra)
22 reactions and 62 genes.
The model assigns no subsystems; reactions are grouped by the KEGG pathway of their KEGG reaction, so a group may be only a fragment of its pathway. Arrows are two-way because the pipeline did not curate directions.

- CoA + acetoacetyl-CoA(4-) <=> 2 acetyl-CoA(4-) in the intracellular. Acetyl-CoA:acetyl-CoA C-acetyltransferase (EC 2.3.1.16, 2.3.1.9), encoded by MRA_0252 or MRA_0867 or MRA_0921 or MRA_1084 or MRA_1145 or MRA_1331 or MRA_1878 or MRA_3562 or MRA_3585 or MRA_3595.
- CoA + 3-oxopropanoate + NAD(+) <=> NADH(2-) + CO(2) + acetyl-CoA(4-) in the intracellular. 3-Oxopropanoate:NAD+ oxidoreductase (decarboxylating, CoA-acetylating) (EC 1.2.1.-, 1.2.1.18, 1.2.1.27), encoded by MRA_0762.
- CO(2) + acetyl-CoA(4-) + NADPH <=> CoA + 3-oxopropanoate + NADP(+) in the intracellular. 3-Oxopropanoate:NADP+ oxidoreductase (decarboxylating, CoA-acetylating) (EC 1.2.1.-, 1.2.1.18), encoded by MRA_0762.
- 3-oxopropanoate + L-glutamate <=> beta-alanine zwitterion + 2-oxoglutarate in the intracellular. beta-alanine:2-oxoglutarate aminotransferase (EC 2.6.1.19, 2.6.1.55), encoded by MRA_2618 or MetaCyc_GJ8N_2705_MONOMER.
- 3-oxopropanoate + L-alanine zwitterion <=> beta-alanine zwitterion + pyruvate in the intracellular. L-Alanine:3-oxopropanoate aminotransferase (EC 2.6.1.18), encoded by MRA_2618.
- H(+) + malonyl-CoA(5-) + NADPH <=> CoA + 3-oxopropanoate + NADP(+) in the intracellular. 3-oxopropanoate:NADP+ oxidoreductase (CoA-malonylating) (EC 1.2.1.-, 1.2.1.18, 1.2.1.75), encoded by MRA_0762.
- H(+) + malonyl-CoA(5-) + ADP + phosphate <=> acetyl-CoA(4-) + ATP + bicarbonate in the intracellular. Acetyl-CoA:carbon-dioxide ligase (ADP-forming) (EC 6.4.1.2), encoded by MRA_0911 or MRA_2527 or MRA_3326.
- H(+) + (S)-methylmalonyl-CoA(5-) + ADP + phosphate <=> ATP + bicarbonate + propionyl-CoA(4-) in the intracellular. Propanoyl-CoA:carbon-dioxide ligase (ADP-forming) (EC 6.4.1.3), encoded by MRA_0980 or MRA_3321.
- CoA + NAD(+) + (S)-methylmalonate semialdehyde <=> NADH(2-) + CO(2) + propionyl-CoA(4-) in the intracellular. (S)-Methylmalonate semialdehyde:NAD+ oxidoreductase (CoA-propanoylating) (EC 1.2.1.27), encoded by MRA_0762.
- H(+) + NADH(2-) + (R)-methylmalonyl-CoA(5-) <=> CoA + NAD(+) + (S)-methylmalonate semialdehyde in the intracellular. 3-Oxopropanoate:NAD+ oxidoreductase (decarboxylating, CoA-acetylating) (EC 1.2.1.18), encoded by MRA_0762.
- H(+) + NADH(2-) + propanal <=> propan-1-ol + NAD(+) in the intracellular. Propane-1,3-diol:NAD+ 1-oxidoreductase (EC 1.1.1.1, 1.1.1.202), encoded by MetaCyc_GJ8N_1591_MONOMER or MetaCyc_GJ8N_1935_MONOMER.
- CoA + propanoyl phosphate <=> propionyl-CoA(4-) + phosphate in the intracellular. propanoyl-CoA:phosphate propanoyltransferase (EC 2.3.1.8, 2.3.1.n10), encoded by MRA_0414.
- H(+) + AMP + propionyl-CoA(4-) <=> CoA + propanoyl-AMP(1-) in the intracellular. Propionyladenylate:CoA propionyltransferase (EC 6.2.1.1, 6.2.1.17), encoded by MRA_3702.
- H(+) + ATP + propionate <=> diphosphate(3-) + propanoyl-AMP(1-) in the intracellular. ATP:propanoate adenylyltransferase (EC 2.8.3.1, 6.2.1.1, 6.2.1.17), encoded by MRA_3702.
- Electron-transferring flavoprotein + propionyl-CoA(4-) <=> a reduced electron-transfer flavoprotein + acryloyl-CoA(4-) in the intracellular. Propanoyl-CoA:(acceptor) 2,3-oxidoreductase (EC 1.3.8.7, 1.3.99.3), encoded by MRA_0138 or MRA_0162 or MRA_0239 or MRA_0982 or MRA_1690 or MRA_3173.
- H2O + acryloyl-CoA(4-) <=> 3-hydroxypropanoyl-CoA(4-) in the intracellular. 3-Hydroxypropionyl-CoA hydro-lyase (EC 4.2.1.116, 4.2.1.17), encoded by MRA_0230 or MRA_0461 or MRA_0641 or MRA_0683 or MRA_0685 or MRA_0868 or MRA_0912 or MRA_0978 or MRA_1080 or MRA_1081 or MRA_1151 or MRA_1152 or MRA_1481 or MRA_1945 or MRA_2511 or MRA_2707 or MRA_2854 or MRA_3071 or MRA_3413 or MRA_3414 or MRA_3555 or MRA_3589 or MRA_3814.
- H(+) + CoA + 3-hydroxypropanoate <=> 3-hydroxypropanoyl-CoA(4-) + H2O in the intracellular. R03158 (EC 3.1.2.4), encoded by MRA_0038 or MRA_0860 or MRA_1561 or MRA_1562 or MRA_3552.
- (2R,3S)-2-methylcitrate <=> (Z)-but-2-ene-1,2,3-tricarboxylate + H2O in the intracellular. 2-Hydroxybutane-1,2,3-tricarboxylate hydro-lyase (EC 4.2.1.79), encoded by MRA_1139.
- ATP + propionate <=> propanoyl phosphate + ADP in the intracellular. ATP:propanoate phosphotransferase (EC 2.7.2.1, 2.7.2.15), encoded by MRA_0415.
- ADP + phosphate + succinyl-CoA(5-) <=> CoA + succinate(2-) + ATP in the intracellular. Succinate:CoA ligase (ADP-forming) (EC 6.2.1.4, 6.2.1.5), encoded by MRA_0958 or MRA_0959.
- H(+) + CoA + succinate(2-) + GTP <=> GDP(2-) + phosphate + succinyl-CoA(5-) in the intracellular. Succinate:CoA ligase (GDP-forming) (EC 6.2.1.4), encoded by MRA_0958 or MRA_0959.
- succinyl-CoA(5-) <=> (R)-methylmalonyl-CoA(5-) in the intracellular. (R)-Methylmalonyl-CoA CoA-carbonylmutase (EC 5.4.99.2), encoded by MRA_1502 or MRA_1503.

Genes: MRA_0958, MRA_0959, MRA_0252, MRA_0867, MRA_0921, MRA_1084, MRA_1145, MRA_1331, MRA_1878, MRA_3562, MRA_3585, MRA_3595, MRA_1502, MRA_1503, MRA_0980, MRA_3321, MRA_0762, MRA_0230, MRA_0461, MRA_0641, MRA_0683, MRA_0685, MRA_0868, MRA_0912, MRA_0978, MRA_1080, MRA_1081, MRA_1151, MRA_1152, MRA_1481, MRA_1945, MRA_2511, MRA_2707, MRA_2854, MRA_3071, MRA_3413, MRA_3414, MRA_3555, MRA_3589, MRA_3814, MRA_2618, MetaCyc_GJ8N_2705_MONOMER, MRA_0911, MRA_2527, MRA_3326, MRA_0414, MRA_1139, MRA_3702, MRA_0415, MRA_0138, MRA_0162, MRA_0239, MRA_0982, MRA_1690, MRA_3173, MRA_0038, MRA_0860, MRA_1561, MRA_1562, MRA_3552, MetaCyc_GJ8N_1591_MONOMER, MetaCyc_GJ8N_1935_MONOMER